Glycerophospholipid metabolism in Amycolatopsis mediterranei U32
Subsystem of KBase model GCF_000196835.1, a genome-scale metabolic model of Amycolatopsis mediterranei U32. It holds 42 reactions and 16 genes.
The model file names no subsystems; reactions are grouped by the subsystem or pathway that their identifiers have in BiGG, VMH, KEGG or MetaCyc, so a group may be only a fragment of its pathway.

- H+ + Myristoyl-ACP + 1-tetradecanoyl-sn-glycerol 3-phosphate => ACP + 1,2-ditetradecanoyl-sn-glycerol 3-phosphate in the cytosol. 1-tetradecanoyl-sn-glycerol 3-phosphate O-acyltransferase (n-C14:0) (EC 2.3.1.51), encoded by AMED_6292 and AMED_5998 and AMED_2457 and AMED_0220 and AMED_6935 and AMED_1730 and AMED_1049.
- CTP + 1,2-ditetradecanoyl-sn-glycerol 3-phosphate <=> PPi + H+ + CDP-1,2-ditetradecanoylglycerol in the cytosol. CDP-diacylglycerol synthetase (n-C14:0) (EC 2.7.7.41), encoded by AMED_1977.
- L-Serine + CDP-1,2-ditetradecanoylglycerol => CMP + 2 H+ + phosphatidylserine ditetradecanoyl in the cytosol. Phosphatidylserine syntase (n-C14:0) (EC 2.7.8.8), encoded by AMED_8564.
- 2 H+ + phosphatidylserine ditetradecanoyl <=> CO2 + phosphatidylethanolamine ditetradecanoyl in the cytosol. Phosphatidylserine decarboxylase (n-C14:0) (EC 4.1.1.65), encoded by AMED_8563.
- Glycerol-3-phosphate + CDP-1,2-ditetradecanoylglycerol <=> CMP + Phosphatidylglycerophosphate ditetradecanoyl in the cytosol. Phosphatidylglycerol synthase (n-C14:0) (EC 2.7.8.5), encoded by AMED_5324 and AMED_6283 and AMED_4992.
- H2O + Glycerophosphoglycerol => H+ + Glycerol-3-phosphate + Glycerol in the cytosol. Glycerophosphodiester phosphodiesterase (Glycerophosphoglycerol) (EC 3.1.4.46), encoded by AMED_4724 and AMED_9087.
- NADP + Glycerol-3-phosphate <=> NADPH + H+ + Glycerone-phosphate in the cytosol. sn-Glycerol-3-phosphate:NADP+ 2-oxidoreductase (EC 1.1.1.94), encoded by AMED_1731.
- NAD + Glycerol-3-phosphate <=> NADH + H+ + Glycerone-phosphate in the cytosol. sn-Glycerol-3-phosphate:NAD+ 2-oxidoreductase (EC 1.1.1.8, 1.1.1.94), encoded by AMED_1731.
- Glycerol-3-phosphate + CDP-1,2-dihexadecanoylglycerol <=> CMP + Phosphatidylglycerophosphate dihexadecanoyl in the cytosol. Phosphatidylglycerol synthase (n-C16:0) (EC 2.7.8.5), encoded by AMED_6283 and AMED_5324 and AMED_4992.
- Glycerol-3-phosphate + CDP-1,2-dioctadec-11-enoylglycerol <=> CMP + Phosphatidylglycerophosphate dioctadec-11-enoyl in the cytosol. Phosphatidylglycerol synthase (n-C18:1) (EC 2.7.8.5), encoded by AMED_6283 and AMED_5324 and AMED_4992.
- Glycerol-3-phosphate + CDP-1,2-dioctadecanoylglycerol <=> CMP + Phosphatidylglycerophosphate dioctadecanoyl in the cytosol. Phosphatidylglycerol synthase (n-C18:0) (EC 2.7.8.5), encoded by AMED_6283 and AMED_5324 and AMED_4992.
- H2O + Phosphatidylglycerophosphate dioctadecanoyl => Phosphate + H+ + Phosphatidylglycerol dioctadecanoyl in the cytosol. phosphatidylglycerol phosphate phosphatase (n-C18:0) (EC 3.1.3.27), no gene assigned.
- Glycerol-3-phosphate + CDP-1,2-ditetradec-7-enoylglycerol <=> CMP + Phosphatidylglycerophosphate ditetradec-7-enoyl in the cytosol. Phosphatidylglycerol synthase (n-C14:1) (EC 2.7.8.5), encoded by AMED_6283 and AMED_5324 and AMED_4992.
- Glycerol-3-phosphate + CDP-1,2-didodecanoylglycerol <=> CMP + Phosphatidylglycerophosphate didodecanoyl in the cytosol. Phosphatidylglycerol synthase (n-C12:0) (EC 2.7.8.5), encoded by AMED_6283 and AMED_5324 and AMED_4992.
- Glycerol-3-phosphate + CDP-1,2-dihexadec-9-enoylglycerol <=> CMP + Phosphatidylglycerophosphate dihexadec-9-enoyl in the cytosol. Phosphatidylglycerol synthase (n-C16:1) (EC 2.7.8.5), encoded by AMED_6283 and AMED_5324 and AMED_4992.
- H+ + Glycerol-3-phosphate + Octadecanoyl-ACP => ACP + 1-octadecanoyl-sn-glycerol 3-phosphate in the cytosol. glycerol-3-phosphate acyltransferase (C18:0) (EC 2.3.1.15), no gene assigned.
- 2 H+ + Octadecanoyl-ACP + 1-octadecanoyl-sn-glycerol 3-phosphate => ACP + 1,2-dioctadecanoyl-sn-glycerol 3-phosphate in the cytosol. 1-octadecanoyl-sn-glycerol 3-phosphate O-acyltransferase (n-C18:0) (EC 2.3.1.51), encoded by AMED_6292 and AMED_5998 and AMED_2457 and AMED_0220 and AMED_6935 and AMED_1730 and AMED_1049.
- CTP + 1,2-dioctadecanoyl-sn-glycerol 3-phosphate <=> PPi + H+ + CDP-1,2-dioctadecanoylglycerol in the cytosol. CDP-diacylglycerol synthetase (n-C18:0) (EC 2.7.7.41), encoded by AMED_1977.
- L-Serine + CDP-1,2-dioctadecanoylglycerol => CMP + 2 H+ + phosphatidylserine dioctadecanoyl in the cytosol. Phosphatidylserine syntase (n-C18:0) (EC 2.7.8.8), encoded by AMED_8564.
- 2 H+ + phosphatidylserine dioctadecanoyl <=> CO2 + phosphatidylethanolamine dioctadecanoyl in the cytosol. Phosphatidylserine decarboxylase (n-C18:0) (EC 4.1.1.65), encoded by AMED_8563.
- H+ + Dodecanoyl-ACP + 1-dodecanoyl-sn-glycerol 3-phosphate => ACP + 1,2-didodecanoyl-sn-glycerol 3-phosphate in the cytosol. 1-tetradecanoyl-sn-glycerol 3-phosphate O-acyltransferase (n-C12:0) (EC 2.3.1.51), encoded by AMED_6292 and AMED_0220 and AMED_5998 and AMED_2457 and AMED_6935 and AMED_1730 and AMED_1049.
- CTP + 1,2-didodecanoyl-sn-glycerol 3-phosphate <=> PPi + H+ + CDP-1,2-didodecanoylglycerol in the cytosol. CDP-diacylglycerol synthetase (n-C12:0) (EC 2.7.7.41), encoded by AMED_1977.
- L-Serine + CDP-1,2-didodecanoylglycerol => CMP + 2 H+ + phosphatidylserine didodecanoyl in the cytosol. Phosphatidylserine syntase (n-C12:0) (EC 2.7.8.8), encoded by AMED_8564.
- 2 H+ + phosphatidylserine didodecanoyl <=> CO2 + phosphatidylethanolamine didodecanoyl in the cytosol. Phosphatidylserine decarboxylase (n-C12:0) (EC 4.1.1.65), encoded by AMED_8563.
- H2O + Glycerophosphocholine => H+ + Glycerol-3-phosphate + Choline in the cytosol. sn-Glycero-3-phosphocholine glycerophosphohydrolase (EC 3.1.4.2, 3.1.4.46), encoded by AMED_4724 and AMED_9087.
- H+ + Palmitoyl-ACP + 1-hexadecanoyl-sn-glycerol 3-phosphate => ACP + 1,2-dihexadecanoyl-sn-glycerol 3-phosphate in the cytosol. 1-hexadecanoyl-sn-glycerol 3-phosphate O-acyltransferase (n-C16:0) (EC 2.3.1.51), encoded by AMED_6292 and AMED_5998 and AMED_2457 and AMED_0220 and AMED_6935 and AMED_1730 and AMED_1049.
- CTP + 1,2-dihexadecanoyl-sn-glycerol 3-phosphate <=> PPi + H+ + CDP-1,2-dihexadecanoylglycerol in the cytosol. CDP-diacylglycerol synthetase (n-C16:0) (EC 2.7.7.41), encoded by AMED_1977.
- L-Serine + CDP-1,2-dihexadecanoylglycerol => CMP + 2 H+ + phosphatidylserine dihexadecanoyl in the cytosol. Phosphatidylserine syntase (n-C16:0) (EC 2.7.8.8), encoded by AMED_8564.
- 2 H+ + phosphatidylserine dihexadecanoyl <=> CO2 + phosphatidylethanolamine dihexadecanoyl in the cytosol. Phosphatidylserine decarboxylase (n-C16:0) (EC 4.1.1.65), encoded by AMED_8563.
- H+ + Tetradecenoyl-ACP + 1-tetradec-7-enoyl-sn-glycerol 3-phosphate => ACP + 1,2-ditetradec-7-enoyl-sn-glycerol 3-phosphate in the cytosol. 1-tetradec-7-enoyl-sn-glycerol 3-phosphate O-acyltransferase (n-C14:1) (EC 2.3.1.51), encoded by AMED_6292 and AMED_5998 and AMED_0220 and AMED_2457 and AMED_6935 and AMED_1730 and AMED_1049.
- CTP + 1,2-ditetradec-7-enoyl-sn-glycerol 3-phosphate <=> PPi + H+ + CDP-1,2-ditetradec-7-enoylglycerol in the cytosol. CDP-diacylglycerol synthetase (n-C14:1) (EC 2.7.7.41), encoded by AMED_1977.
- L-Serine + CDP-1,2-ditetradec-7-enoylglycerol => CMP + 2 H+ + phosphatidylserine ditetradec-7-enoyl in the cytosol. Phosphatidylserine syntase (n-C14:1) (EC 2.7.8.8), encoded by AMED_8564.
- 2 H+ + phosphatidylserine ditetradec-7-enoyl <=> CO2 + phosphatidylethanolamine ditetradec-7-enoyl in the cytosol. Phosphatidylserine decarboxylase (n-C14:1) (EC 4.1.1.65), encoded by AMED_8563.
- H+ + Octadecenoyl-ACP + 1-octadec-11-enoyl-sn-glycerol 3-phosphate => ACP + 1,2-dioctadec-11-enoyl-sn-glycerol 3-phosphate in the cytosol. 1-octadec-7-enoyl-sn-glycerol 3-phosphate O-acyltransferase (n-C18:1) (EC 2.3.1.51), encoded by AMED_6292 and AMED_5998 and AMED_2457 and AMED_0220 and AMED_6935 and AMED_1730 and AMED_1049.
- CTP + 1,2-dioctadec-11-enoyl-sn-glycerol 3-phosphate <=> PPi + H+ + CDP-1,2-dioctadec-11-enoylglycerol in the cytosol. CDP-diacylglycerol synthetase (n-C18:1) (EC 2.7.7.41), encoded by AMED_1977.
- L-Serine + CDP-1,2-dioctadec-11-enoylglycerol => CMP + 2 H+ + phosphatidylserine dioctadec-11-enoyl in the cytosol. Phosphatidylserine syntase (n-C18:1) (EC 2.7.8.8), encoded by AMED_8564.
- 2 H+ + phosphatidylserine dioctadec-11-enoyl <=> CO2 + phosphatidylethanolamine dioctadec-11-enoyl in the cytosol. Phosphatidylserine decarboxylase (n-C18:1) (EC 4.1.1.65), encoded by AMED_8563.
- H2O + Glycerophosphoethanolamine => H+ + Glycerol-3-phosphate + Aminoethanol in the cytosol. sn-Glycero-3-phosphoethanolamine glycerophosphohydrolase (EC 3.1.4.2, 3.1.4.46), encoded by AMED_4724 and AMED_9087.
- H+ + Hexadecenoyl-ACP + 1-hexadec-9-enoyl-sn-glycerol 3-phosphate => ACP + 1,2-dihexadec-9-enoyl-sn-glycerol 3-phosphate in the cytosol. 1-hexadec-7-enoyl-sn-glycerol 3-phosphate O-acyltransferase (n-C16:1) (EC 2.3.1.51), encoded by AMED_6292 and AMED_5998 and AMED_2457 and AMED_0220 and AMED_6935 and AMED_1730 and AMED_1049.
- CTP + 1,2-dihexadec-9-enoyl-sn-glycerol 3-phosphate <=> PPi + H+ + CDP-1,2-dihexadec-9-enoylglycerol in the cytosol. CDP-diacylglycerol synthetase (n-C16:1) (EC 2.7.7.41), encoded by AMED_1977.
- L-Serine + CDP-1,2-dihexadec-9-enoylglycerol => CMP + 2 H+ + phosphatidylserine dihexadec-9-enoyl in the cytosol. Phosphatidylserine syntase (n-C16:1) (EC 2.7.8.8), encoded by AMED_8564.
- 2 H+ + phosphatidylserine dihexadec-9-enoyl <=> CO2 + phosphatidylethanolamine dihexadec-9enoyl in the cytosol. Phosphatidylserine decarboxylase (n-C16:1) (EC 4.1.1.65), encoded by AMED_8563.